Pathway: Ribosome - Bacillus subtilis subsp. subtilis 6051-HGW
KEGG pathway bsh03010
Organism: Bacillus subtilis subsp. subtilis 6051-HGW (Prokaryotes > Bacteria > Bacilli > Bacillus)
Derived from the reference map by orthology, which does not show that the pathway is active here.
Class: Genetic Information Processing > Translation

Genes
rrsA (BSU6051_0007010): 16S ribosomal RNA [K01977]
rrsB (BSU6051_0023010): 16S ribosomal RNA [K01977]
rrsC (BSU6051_0082010): 16S ribosomal RNA [K01977]
rrsD (BSU6051_0082022): 16S ribosomal RNA [K01977]
rrsE (BSU6051_0157010): 16S ribosomal RNA [K01977]
rrsF (BSU6051_0157019): 16S ribosomal RNA [K01977]
rrsG (BSU6051_0157022): 16S ribosomal RNA [K01977]
rrsH (BSU6051_0589012): 16S ribosomal RNA [K01977]
rrsI (BSU6051_0875010): 16S ribosomal RNA [K01977]
rrsJ (BSU6051_3098033): 16S ribosomal RNA [K01977]
rrlA (BSU6051_0007013): 23S ribosomal RNA [K01980]
rrlB (BSU6051_0023013): 23S ribosomal RNA [K01980]
rrlC (BSU6051_0082011): 23S ribosomal RNA [K01980]
rrlD (BSU6051_0082023): 23S ribosomal RNA [K01980]
rrlE (BSU6051_0157011): 23S ribosomal RNA [K01980]
rrlF (BSU6051_0157020): 23S ribosomal RNA [K01980]
rrlG (BSU6051_0157023): 23S ribosomal RNA [K01980]
rrlH (BSU6051_0589013): 23S ribosomal RNA [K01980]
rrlI (BSU6051_0875011): 23S ribosomal RNA [K01980]
rrlJ (BSU6051_3098032): 23S ribosomal RNA [K01980]
rrfA (BSU6051_0007014): 5S ribosomal RNA [K01985]
rrfB (BSU6051_0023014): 5S ribosomal RNA [K01985]
rrfC (BSU6051_0082012): 5S ribosomal RNA [K01985]
rrfD (BSU6051_0082024): 5S ribosomal RNA [K01985]
rrfE (BSU6051_0157012): 5S ribosomal RNA [K01985]
rrfF (BSU6051_0157021): 5S ribosomal RNA [K01985]
rrfG (BSU6051_0157024): 5S ribosomal RNA [K01985]
rrfH (BSU6051_0589014): 5S ribosomal RNA [K01985]
rrfI (BSU6051_0875012): 5S ribosomal RNA [K01985]
rrfJ (BSU6051_3098031): 5S ribosomal RNA [K01985]
ypfD (BSU6051_22880): RNA degradation presenting factor YpfD [K02945]
rpsB (BSU6051_16490): ribosomal protein S2 [K02967]
rpsC (BSU6051_01220): ribosomal protein S3 [K02982]
rpsD (BSU6051_29660): ribosomal protein S4 [K02986]
rpsE (BSU6051_01330): ribosomal protein S5 [K02988]
rpsF (BSU6051_40910): ribosomal protein S6 [K02990]
rpsG (BSU6051_01110): ribosomal protein S7 [K02992]
rpsH (BSU6051_01300): ribosomal protein S8 [K02994]
rpsI (BSU6051_01500): ribosomal protein S9 [K02996]
rpsJ (BSU6051_01150): ribosomal protein S10 [K02946]
rpsK (BSU6051_01420): ribosomal protein S11 [K02948]
rpsL (BSU6051_01100): ribosomal protein S12 [K02950]
rpsM (BSU6051_01410): ribosomal protein S13 [K02952]
rpsNA (BSU6051_01290): ribosomal protein S14 [K02954]
rpsNB (BSU6051_08880): alternative ribosomal protein S14 [K02954]
rpsO (BSU6051_16680): ribosomal protein S15 [K02956]
rpsP (BSU6051_15990): ribosomal protein S16 [K02959]
rpsQ (BSU6051_01250): ribosomal protein S17 [K02961]
rpsR (BSU6051_40890): ribosomal protein S18 [K02963]
rpsS (BSU6051_01200): ribosomal protein S19 [K02965]
rpsT (BSU6051_25550): ribosomal protein S20 [K02968]
rpsU (BSU6051_25410): ribosomal protein S21 [K02970]
rplA (BSU6051_01030): ribosomal protein L1 [K02863]
rplB (BSU6051_01190): ribosomal protein L2 [K02886]
rplC (BSU6051_01160): ribosomal protein L3 [K02906]
rplD (BSU6051_01170): ribosomal protein L4 [K02926]
rplE (BSU6051_01280): ribosomal protein L5 [K02931]
rplF (BSU6051_01310): ribosomal protein L6 [K02933]
rplGB (BSU6051_01090): alternative ribosomal protein L7A [K07590]
rplI (BSU6051_40500): ribosomal protein L9 [K02939]
rplJ (BSU6051_01040): ribosomal protein L10 [K02864]
rplK (BSU6051_01020): ribosomal protein L11 [K02867]
rplL (BSU6051_01050): ribosomal protein L12 [K02935]
rplM (BSU6051_01490): ribosomal protein L13 [K02871]
rplNA (BSU6051_01260): ribosomal protein L14 [K02874]
rplO (BSU6051_01350): ribosomal protein L15 [K02876]
rplP (BSU6051_01230): ribosomal protein L16 [K02878]
rplQ (BSU6051_01440): ribosomal protein L17 [K02879]
rplR (BSU6051_01320): ribosomal protein L18 [K02881]
rplS (BSU6051_16040): ribosomal protein L19 [K02884]
rplT (BSU6051_28850): ribosomal protein L20 [K02887]
rplU (BSU6051_27960): ribosomal protein L21 [K02888]
rplV (BSU6051_01210): ribosomal protein L22 [K02890]
rplW (BSU6051_01180): ribosomal protein L23 [K02892]
rplX (BSU6051_01270): ribosomal protein L24 [K02895]
ctc (BSU6051_00520): ribosomal protein Ctc, binding 5S RNA [K02897]
rpmA (BSU6051_27940): ribosomal protein L27 [K02899]
rpmB (BSU6051_15820): ribosomal protein L28 RpmB [K02902]
rpmC (BSU6051_01240): ribosomal protein L29 [K02904]
rpmD (BSU6051_01340): ribosomal protein L30 [K02907]
rpmEB (BSU6051_30700): ribosomal protein L31 [K02909]
rpmEA (BSU6051_37070): ribosomal protein L31 [K02909]
rpmF (BSU6051_15080): ribosomal protein L32 RmpF [K02911]
rpmGB (BSU6051_00990): ribosomal protein L33 [K02913]
rpmGA (BSU6051_24900): ribosomal protein L33 [K02913]
rpmH (BSU6051_41060): ribosomal protein L34 [K02914]
rpmI (BSU6051_28860): ribosomal protein L35 [K02916]
rpmJ (BSU6051_01400): ribosomal protein L36 [K02919]
